# Microbial metabolism in diverse environments - Thermotoga sp. RQ2
KEGG pathway trq01120
Organism: Thermotoga sp. RQ2 (Prokaryotes > Bacteria > Thermotogota > Thermotoga)
Derived from the reference map by orthology, which does not show that the pathway is active here.
Class: Pathway map

Pentose phosphate pathway (Pentose phosphate cycle) (module M00004, complete in this genome)
1. beta-D-Glucose 6-phosphate <=> D-Glucono-1,5-lactone 6-phosphate. beta-D-Glucose 6-phosphate + NADP+ <=> D-Glucono-1,5-lactone 6-phosphate + NADPH + H+ (R02736, EC 1.1.1.363, 1.1.1.49). Catalysed by glucose-6-phosphate 1-dehydrogenase: TRQ2_1661. Alternatively: beta-D-Glucose 6-phosphate + NAD+ <=> D-Glucono-1,5-lactone 6-phosphate + NADH + H+ (R10907, EC 1.1.1.363). Catalysed by glucose-6-phosphate 1-dehydrogenase: TRQ2_1661.
2. D-Glucono-1,5-lactone 6-phosphate <=> 6-Phospho-D-gluconate. D-Glucono-1,5-lactone 6-phosphate + H2O <=> 6-Phospho-D-gluconate (R02035, EC 3.1.1.31). Catalysed by 6-phosphogluconolactonase: TRQ2_1662.
3. 6-Phospho-D-gluconate <=> D-Ribulose 5-phosphate. 6-Phospho-D-gluconate + NADP+ <=> D-Ribulose 5-phosphate + CO2 + NADPH + H+ (R01528, EC 1.1.1.44). Catalysed by 6-phosphogluconate dehydrogenase: TRQ2_0497. Alternatively: 6-Phospho-D-gluconate + NAD+ <=> D-Ribulose 5-phosphate + CO2 + NADH + H+ (R10221, EC 1.1.1.343). Catalysed by 6-phosphogluconate dehydrogenase: TRQ2_0497.
4. D-Ribulose 5-phosphate <=> D-Xylulose 5-phosphate (R01529, EC 5.1.3.1). Catalysed by ribulose-phosphate 3-epimerase: TRQ2_1116.
5. From the product of step 3: D-Ribulose 5-phosphate <=> D-Ribose 5-phosphate. D-Ribose 5-phosphate <=> D-Ribulose 5-phosphate (R01056, EC 5.3.1.6). Catalysed by ribose 5-phosphate isomerase B: TRQ2_1737.
6. D-Ribose 5-phosphate + D-Xylulose 5-phosphate <=> Sedoheptulose 7-phosphate + D-Glyceraldehyde 3-phosphate. Sedoheptulose 7-phosphate + D-Glyceraldehyde 3-phosphate <=> D-Ribose 5-phosphate + D-Xylulose 5-phosphate (R01641, EC 2.2.1.1). Catalysed by transketolase: TRQ2_1062.
7. Sedoheptulose 7-phosphate + D-Glyceraldehyde 3-phosphate <=> D-Erythrose 4-phosphate + D-Fructose 6-phosphate (R08575, EC 2.2.1.2). Catalysed by transaldolase: TRQ2_0636.
8. D-Erythrose 4-phosphate + D-Xylulose 5-phosphate <=> D-Fructose 6-phosphate + D-Glyceraldehyde 3-phosphate. D-Fructose 6-phosphate + D-Glyceraldehyde 3-phosphate <=> D-Erythrose 4-phosphate + D-Xylulose 5-phosphate (R01067, EC 2.2.1.1). Catalysed by transketolase: TRQ2_1062.
9. D-Fructose 6-phosphate <=> alpha-D-Glucose 6-phosphate. alpha-D-Glucose 6-phosphate <=> D-Fructose 6-phosphate (R13199, EC 5.3.1.9). Catalysed by glucose-6-phosphate isomerase: TRQ2_1444.
10. alpha-D-Glucose 6-phosphate <=> beta-D-Glucose 6-phosphate (R02739, EC 5.3.1.9). Catalysed by glucose-6-phosphate isomerase: TRQ2_1444.

Phosphate acetyltransferase-acetate kinase pathway, acetyl-CoA => acetate (module M00579, complete in this genome)
1. Acetyl-CoA <=> Acetyl phosphate. Acetyl-CoA + Orthophosphate <=> CoA + Acetyl phosphate (R00230, EC 2.3.1.8). Catalysed by phosphate acetyltransferase: TRQ2_1681; putative phosphotransacetylase: TRQ2_0556.
2. Acetyl phosphate <=> Acetate. ATP + Acetate <=> ADP + Acetyl phosphate (R00315, EC 2.7.2.1). Catalysed by acetate kinase: TRQ2_0674.

Reductive pentose phosphate cycle (Calvin cycle) (module M00165, partly present)
1. CO2 + D-Ribulose 1,5-bisphosphate <=> 3-Phospho-D-glycerate. Reaction R00024. No gene is listed for this step.
2. 3-Phospho-D-glycerate <=> 3-Phospho-D-glyceroyl phosphate. ATP + 3-Phospho-D-glycerate <=> ADP + 3-Phospho-D-glyceroyl phosphate (R01512, EC 2.7.2.3). Catalysed by phosphoglycerate kinase: TRQ2_0240.
3. 3-Phospho-D-glyceroyl phosphate <=> D-Glyceraldehyde 3-phosphate. D-Glyceraldehyde 3-phosphate + Orthophosphate + NAD+ <=> 3-Phospho-D-glyceroyl phosphate + NADH + H+ (R01061, EC 1.2.1.12). Catalysed by glyceraldehyde 3-phosphate dehydrogenase (phosphorylating): TRQ2_0241.
4. D-Glyceraldehyde 3-phosphate <=> Glycerone phosphate (R01015, EC 5.3.1.1). Catalysed by triosephosphate isomerase (TIM): TRQ2_0239.
5. D-Glyceraldehyde 3-phosphate + Glycerone phosphate <=> D-Fructose 1,6-bisphosphate. D-Fructose 1,6-bisphosphate <=> Glycerone phosphate + D-Glyceraldehyde 3-phosphate (R01068, EC 4.1.2.13). Catalysed by fructose-bisphosphate aldolase, class II: TRQ2_0675.
6. D-Fructose 1,6-bisphosphate <=> D-Fructose 6-phosphate. Reaction R00762. No gene is listed for this step.
7. D-Fructose 6-phosphate + D-Glyceraldehyde 3-phosphate <=> D-Erythrose 4-phosphate + D-Xylulose 5-phosphate. Reaction R01067 (TRQ2_1062), as in step 8 of module M00004.
8. D-Erythrose 4-phosphate + Glycerone phosphate <=> Sedoheptulose 1,7-bisphosphate. Sedoheptulose 1,7-bisphosphate <=> Glycerone phosphate + D-Erythrose 4-phosphate (R01829, EC 4.1.2.13). Catalysed by fructose-bisphosphate aldolase, class II: TRQ2_0675.
9. From the product of step 7: D-Erythrose 4-phosphate + D-Fructose 6-phosphate <=> Sedoheptulose 7-phosphate + D-Glyceraldehyde 3-phosphate. Reaction R08575 (TRQ2_0636), as in step 7 of module M00004.
10. From the product of step 8: Sedoheptulose 1,7-bisphosphate <=> Sedoheptulose 7-phosphate. Reaction R01845. No gene is listed for this step.
11. Sedoheptulose 7-phosphate + D-Glyceraldehyde 3-phosphate <=> D-Ribose 5-phosphate + D-Xylulose 5-phosphate. Reaction R01641 (TRQ2_1062), as in step 6 of module M00004.
12. D-Ribose 5-phosphate <=> D-Ribulose 5-phosphate. Reaction R01056 (TRQ2_1737), as in step 5 of module M00004.
13. From the product of step 11: D-Xylulose 5-phosphate <=> D-Ribulose 5-phosphate. Reaction R01529 (TRQ2_1116), as in step 4 of module M00004.
14. D-Ribulose 5-phosphate <=> D-Ribulose 1,5-bisphosphate. Reaction R01523. No gene is listed for this step.

Semi-phosphorylative Entner-Doudoroff pathway, gluconate => glycerate-3P (module M00308, partly present)
1. D-Gluconic acid <=> 2-Dehydro-3-deoxy-D-gluconate. Reaction R01538. No gene is listed for this step.
2. 2-Dehydro-3-deoxy-D-gluconate <=> 2-Dehydro-3-deoxy-6-phospho-D-gluconate. ATP + 2-Dehydro-3-deoxy-D-gluconate <=> ADP + 2-Dehydro-3-deoxy-6-phospho-D-gluconate (R01541, EC 2.7.1.45). Catalysed by 2-dehydro-3-deoxygluconokinase: TRQ2_0880.
3. 2-Dehydro-3-deoxy-6-phospho-D-gluconate <=> D-Glyceraldehyde 3-phosphate + Pyruvate (R05605, EC 4.1.2.14). Catalysed by 2-dehydro-3-deoxyphosphogluconate aldolase / (4S)-4-hydroxy-2-oxoglutarate aldolase: TRQ2_0881.
4. D-Glyceraldehyde 3-phosphate <=> 3-Phospho-D-glyceroyl phosphate. Reaction R01061 (TRQ2_0241), as in step 3 of module M00165.
5. 3-Phospho-D-glyceroyl phosphate <=> 3-Phospho-D-glycerate. Reaction R01512 (TRQ2_0240), as in step 2 of module M00165.

Further reactions
  Fumarate <=> (S)-Malate. (S)-Malate <=> Fumarate + H2O (R01082, EC 4.2.1.2). Catalysed by fumarate hydratase subunit alpha: TRQ2_0397; fumarate hydratase subunit beta: TRQ2_0396.
  Acetyl-CoA <=> Pyruvate. 2 Reduced ferredoxin + Acetyl-CoA + CO2 + 2 H+ <=> 2 Oxidized ferredoxin + Pyruvate + CoA (R01196, EC 1.2.7.1, 1.2.7.11). Catalysed by pyruvate ferredoxin oxidoreductase alpha subunit: TRQ2_0928; pyruvate ferredoxin oxidoreductase beta subunit: TRQ2_0927; pyruvate ferredoxin oxidoreductase delta subunit: TRQ2_0929; pyruvate ferredoxin oxidoreductase gamma subunit: TRQ2_0930; 2-oxoglutarate/2-oxoacid ferredoxin oxidoreductase subunit alpha: TRQ2_0049, TRQ2_1066, TRQ2_1651; 2-oxoglutarate/2-oxoacid ferredoxin oxidoreductase subunit beta: TRQ2_0529, TRQ2_1065, TRQ2_1650.
  Pyruvate <=> Phosphoenolpyruvate. ATP + Pyruvate + Orthophosphate <=> AMP + Phosphoenolpyruvate + Diphosphate (R00206, EC 2.7.9.1). Catalysed by pyruvate, orthophosphate dikinase: TRQ2_0676.
  Succinyl-CoA <=> 2-Oxoglutarate. 2 Reduced ferredoxin + Succinyl-CoA + CO2 + 2 H+ <=> 2 Oxidized ferredoxin + 2-Oxoglutarate + CoA (R01197, EC 1.2.7.11, 1.2.7.3). Catalysed by 2-oxoglutarate/2-oxoacid ferredoxin oxidoreductase subunit alpha: TRQ2_0049, TRQ2_1066, TRQ2_1651; 2-oxoglutarate/2-oxoacid ferredoxin oxidoreductase subunit beta: TRQ2_0529, TRQ2_1065, TRQ2_1650; 2-oxoglutarate ferredoxin oxidoreductase subunit delta: TRQ2_0048, TRQ2_1067; 2-oxoglutarate ferredoxin oxidoreductase subunit gamma: TRQ2_0528, TRQ2_1064.
  2-Oxoglutarate <=> Isocitrate. Isocitrate + NADP+ <=> 2-Oxoglutarate + CO2 + NADPH + H+ (R00267, EC 1.1.1.42). Catalysed by isocitrate dehydrogenase: TRQ2_1668.
  Oxaloacetate + Acetyl-CoA <=> Citrate. Citrate + CoA <=> Acetyl-CoA + H2O + Oxaloacetate (R00351, EC 2.3.3.5). Catalysed by 2-methylcitrate synthase: TRQ2_0647.
  Isocitrate <=> Oxalosuccinate. Isocitrate + NADP+ <=> Oxalosuccinate + NADPH + H+ (R01899, EC 1.1.1.42). Catalysed by isocitrate dehydrogenase: TRQ2_1668.
  Oxalosuccinate <=> 2-Oxoglutarate. Oxalosuccinate <=> 2-Oxoglutarate + CO2 (R00268, EC 1.1.1.42). Catalysed by isocitrate dehydrogenase: TRQ2_1668.
  2-Oxoglutarate <=> L-Glutamate. L-Glutamate + NADP+ + H2O <=> 2-Oxoglutarate + Ammonia + NADPH + H+ (R00248, EC 1.4.1.13, 1.4.1.3). Catalysed by glutamate dehydrogenase (NAD(P)+): TRQ2_1790; glutamate synthase (NADPH) small chain: TRQ2_1304, TRQ2_1601.
  Glycine <=> L-Serine. 5,10-Methylenetetrahydrofolate + Glycine + H2O <=> Tetrahydrofolate + L-Serine (R00945, EC 2.1.2.1). Catalysed by glycine hydroxymethyltransferase: TRQ2_0207.
  D-Glycerate <=> 2-Phospho-D-glycerate. D-Glycerate + ATP <=> 2-Phospho-D-glycerate + ADP (R08572, EC 2.7.1.165). Catalysed by glycerate 2-kinase: TRQ2_1248.
  2-Phospho-D-glycerate <=> Phosphoenolpyruvate. 2-Phospho-D-glycerate <=> Phosphoenolpyruvate + H2O (R00658, EC 4.2.1.11). Catalysed by enolase 1/2/3: TRQ2_0050.
  CO2 <=> CO. CO + H2O + 2 Oxidized ferredoxin <=> CO2 + 2 Reduced ferredoxin + 2 H+ (R07157, EC 1.2.7.4). Catalysed by anaerobic carbon-monoxide dehydrogenase iron sulfur subunit: TRQ2_0538.
  Formate + Tetrahydrofolate <=> 10-Formyltetrahydrofolate. Tetrahydrofolate + Formate + ATP <=> ADP + Orthophosphate + 10-Formyltetrahydrofolate (R00943, EC 6.3.4.3). Catalysed by formate--tetrahydrofolate ligase: TRQ2_1058.
  10-Formyltetrahydrofolate <=> 5,10-Methenyltetrahydrofolate. 5,10-Methenyltetrahydrofolate + H2O <=> 10-Formyltetrahydrofolate + H+ (R01655, EC 3.5.4.9). Catalysed by methylenetetrahydrofolate dehydrogenase (NADP+) / methenyltetrahydrofolate cyclohydrolase: TRQ2_1057.
  5,10-Methenyltetrahydrofolate <=> 5,10-Methylenetetrahydrofolate. 5,10-Methylenetetrahydrofolate + NADP+ <=> 5,10-Methenyltetrahydrofolate + NADPH (R01220, EC 1.5.1.5). Catalysed by methylenetetrahydrofolate dehydrogenase (NADP+) / methenyltetrahydrofolate cyclohydrolase: TRQ2_1057.
  (2R)-O-Phospho-3-sulfolactate <=> (2R)-3-Sulfolactate. (2R)-O-Phospho-3-sulfolactate + H2O <=> (2R)-3-Sulfolactate + Orthophosphate (R05789, EC 3.1.3.71). Catalysed by 2-phosphosulfolactate phosphatase: TRQ2_0129.
  L-Aspartate <=> 4-Phospho-L-aspartate. ATP + L-Aspartate <=> ADP + 4-Phospho-L-aspartate (R00480, EC 2.7.2.4). Catalysed by aspartate kinase: TRQ2_1412; bifunctional aspartokinase / homoserine dehydrogenase 1: TRQ2_0390.
  4-Phospho-L-aspartate <=> L-Aspartate 4-semialdehyde. L-Aspartate 4-semialdehyde + Orthophosphate + NADP+ <=> 4-Phospho-L-aspartate + NADPH + H+ (R02291, EC 1.2.1.11). Catalysed by aspartate-semialdehyde dehydrogenase: TRQ2_1417.
  L-Ribulose 5-phosphate <=> D-Xylulose 5-phosphate (R05850, EC 5.1.3.4). Catalysed by L-ribulose-5-phosphate 4-epimerase: TRQ2_0654.
  D-Galacturonate <=> D-Tagaturonate (R01983, EC 5.3.1.12). Catalysed by glucuronate isomerase: TRQ2_0883.
  D-Fructose 6-phosphate <=> D-Fructose 1,6-bisphosphate. ATP + D-Fructose 6-phosphate <=> ADP + D-Fructose 1,6-bisphosphate (R00756, EC 2.7.1.11). Catalysed by 6-phosphofructokinase 1: TRQ2_0739; ATP-dependent phosphofructokinase / diphosphate-dependent phosphofructokinase: TRQ2_0648.
  Pyruvate <=> Phosphoenolpyruvate. ATP + Pyruvate <=> ADP + Phosphoenolpyruvate (R00200, EC 2.7.1.40). Catalysed by pyruvate kinase: TRQ2_0740.
  Pyruvate <=> Acetyl-CoA. Pyruvate + CoA + NAD+ <=> Acetyl-CoA + CO2 + NADH + H+ (R00209, EC 1.2.1.104). Catalysed by dihydrolipoyl dehydrogenase: TRQ2_0546.
  L-Glutamate <=> L-Glutamine. 2 L-Glutamate + NADP+ <=> L-Glutamine + 2-Oxoglutarate + NADPH + H+ (R00114, EC 1.4.1.13). Catalysed by glutamate synthase (NADPH) small chain: TRQ2_1304, TRQ2_1601.
  L-Glutamate <=> 2-Oxoglutarate. L-Glutamate + NAD+ + H2O <=> 2-Oxoglutarate + Ammonia + NADH + H+ (R00243, EC 1.4.1.3). Catalysed by glutamate dehydrogenase (NAD(P)+): TRQ2_1790.
  2-Oxoglutarate <=> Succinyl-CoA. 2-Oxoglutarate + CoA + NAD+ <=> Succinyl-CoA + CO2 + NADH + H+ (R08549, EC 1.2.1.105). Catalysed by dihydrolipoyl dehydrogenase: TRQ2_0546.
  L-Glutamate <=> L-Glutamyl-tRNA(Glu). tRNA(Glu) + L-Glutamate + ATP <=> L-Glutamyl-tRNA(Glu) + Diphosphate + AMP (R05578, EC 6.1.1.17). Catalysed by glutamyl-tRNA synthetase: TRQ2_0944.
  3-Phospho-D-glycerate <=> 3-Phosphonooxypyruvate. 3-Phospho-D-glycerate + NAD+ <=> 3-Phosphonooxypyruvate + NADH + H+ (R01513, EC 1.1.1.95). Catalysed by D-3-phosphoglycerate dehydrogenase / 2-oxoglutarate reductase: TRQ2_0606.
  Glycerone phosphate <=> Methylglyoxal. Glycerone phosphate <=> Methylglyoxal + Orthophosphate (R01016, EC 4.2.3.3). Catalysed by methylglyoxal synthase: TRQ2_1634.
  D-Fructose 6-phosphate <=> D-Fructose 1,6-bisphosphate. Diphosphate + D-Fructose 6-phosphate <=> Orthophosphate + D-Fructose 1,6-bisphosphate (R00764, EC 2.7.1.90). Catalysed by ATP-dependent phosphofructokinase / diphosphate-dependent phosphofructokinase: TRQ2_0648.
  D-Ribose 5-phosphate <=> 5-Phospho-alpha-D-ribose 1-diphosphate. ATP + D-Ribose 5-phosphate <=> AMP + 5-Phospho-alpha-D-ribose 1-diphosphate (R01049, EC 2.7.6.1). Catalysed by ribose-phosphate pyrophosphokinase: TRQ2_1292.
  Glutaconyl-1-CoA <=> Crotonoyl-CoA. Glutaconyl-1-CoA <=> Crotonoyl-CoA + CO2 (R03028, EC 1.3.8.6, 7.2.4.5). Catalysed by carboxybiotin decarboxylase: TRQ2_0047; glutaconyl-CoA/methylmalonyl-CoA decarboxylase subunit gamma: TRQ2_0210; glutaconyl-CoA/methylmalonyl-CoA decarboxylase subunit delta: TRQ2_0211.
  L-Serine <=> O-Acetyl-L-serine. L-Serine + Acetyl-CoA <=> O-Acetyl-L-serine + CoA (R00586, EC 2.3.1.30). Catalysed by serine O-acetyltransferase: TRQ2_0263.
  Hydrogen sulfide + O-Acetyl-L-serine <=> Acetate + L-Cysteine. O-Acetyl-L-serine + Hydrogen sulfide <=> L-Cysteine + Acetate (R00897, EC 2.5.1.47). Catalysed by cysteine synthase: TRQ2_0264.
  L-Serine <=> 5,10-Methylenetetrahydromethanopterin. L-Serine + 5,6,7,8-Tetrahydromethanopterin <=> 5,10-Methylenetetrahydromethanopterin + Glycine + H2O (R09099, EC 2.1.2.1). Catalysed by glycine hydroxymethyltransferase: TRQ2_0207.
  2-Phospho-D-glycerate <=> 3-Phospho-D-glycerate (R01518, EC 5.4.2.12). Catalysed by 2,3-bisphosphoglycerate-independent phosphoglycerate mutase: TRQ2_1050.
  alpha-D-Glucose 6-phosphate <=> beta-D-Fructose 6-phosphate (R02740, EC 5.3.1.9). Catalysed by glucose-6-phosphate isomerase: TRQ2_1444.
  D-Gluconic acid <=> 6-Phospho-D-gluconate. ATP + D-Gluconic acid <=> ADP + 6-Phospho-D-gluconate (R01737, EC 2.7.1.12). Catalysed by gluconokinase: TRQ2_0492.
  L-Aspartate 4-semialdehyde <=> (2S,4S)-4-Hydroxy-2,3,4,5-tetrahydrodipicolinate. L-Aspartate 4-semialdehyde + Pyruvate <=> (2S,4S)-4-Hydroxy-2,3,4,5-tetrahydrodipicolinate + H2O (R10147, EC 4.3.3.7). Catalysed by 4-hydroxy-tetrahydrodipicolinate synthase: TRQ2_1415.
  D-Tagaturonate <=> D-Fructuronate (R11624, EC 5.1.2.7). Catalysed by tagaturonate epimerase: TRQ2_0495.
  Ammonia <=> L-Glutamine. ATP + L-Glutamate + Ammonia <=> ADP + Orthophosphate + L-Glutamine (R00253, EC 6.3.1.2). Catalysed by glutamine synthetase: TRQ2_1837.
  Acrylic acid <=> Acrylamide. Acrylic acid + Ammonia <=> Acrylamide + H2O (R05551, EC 3.5.1.4). Catalysed by amidase: TRQ2_0828.
  3'-Phosphoadenylyl sulfate <=> Adenylyl sulfate. 3'-Phosphoadenylyl sulfate + H2O <=> Adenylyl sulfate + Orthophosphate (R00508, EC 3.1.3.7). Catalysed by bifunctional oligoribonuclease and PAP phosphatase NrnA: TRQ2_1258.
  O-Phospho-L-serine <=> L-Serine. O-Phospho-L-serine + H2O <=> L-Serine + Orthophosphate (R00582, EC 3.1.3.3). Catalysed by phosphoserine phosphatase: TRQ2_1455.
  Ethanol <=> Acetaldehyde. Ethanol + NAD+ <=> Acetaldehyde + NADH + H+ (R00754, EC 1.1.1.1). Catalysed by alcohol dehydrogenase: TRQ2_0836.
  D-Fructose 1-phosphate <=> Glycerone phosphate. D-Fructose 1-phosphate <=> Glycerone phosphate + D-Glyceraldehyde (R02568, EC 4.1.2.13). Catalysed by fructose-bisphosphate aldolase, class II: TRQ2_0675.
  alpha-D-Glucose <=> beta-D-Glucose (R01602, EC 5.1.3.3). Catalysed by aldose 1-epimerase: TRQ2_0655.
  beta-D-Glucose <=> beta-D-Glucose 6-phosphate. ATP + beta-D-Glucose <=> ADP + beta-D-Glucose 6-phosphate (R01600, EC 2.7.1.2). Catalysed by glucokinase: TRQ2_1363.
  alpha-D-Glucose <=> alpha-D-Glucose 6-phosphate. ATP + alpha-D-Glucose <=> ADP + alpha-D-Glucose 6-phosphate (R01786, EC 2.7.1.2). Catalysed by glucokinase: TRQ2_1363.
  Benzoyl phosphate <=> Benzoate. Benzoyl phosphate + H2O <=> Benzoate + Orthophosphate (R01421, EC 3.6.1.7). Catalysed by acylphosphatase: TRQ2_1227.
  D-Glucuronate <=> D-Fructuronate (R01482, EC 5.3.1.12). Catalysed by glucuronate isomerase: TRQ2_0883.
  L-Homoserine <=> O-Phospho-L-homoserine. ATP + L-Homoserine <=> ADP + O-Phospho-L-homoserine (R01771, EC 2.7.1.39). Catalysed by homoserine kinase: TRQ2_0392.
  O-Phospho-L-homoserine <=> L-Threonine. O-Phospho-L-homoserine + H2O <=> L-Threonine + Orthophosphate (R01466, EC 4.2.3.1). Catalysed by threonine synthase: TRQ2_0391.
  L-Threonine <=> Glycine. L-Threonine <=> Glycine + Acetaldehyde (R00751, EC 4.1.2.48). Catalysed by threonine aldolase: TRQ2_1081.
  L-Homoserine <=> L-Aspartate 4-semialdehyde. L-Homoserine + NAD+ <=> L-Aspartate 4-semialdehyde + NADH + H+ (R01773, EC 1.1.1.3). Catalysed by bifunctional aspartokinase / homoserine dehydrogenase 1: TRQ2_0390.
  L-Homoserine <=> L-Aspartate 4-semialdehyde. L-Homoserine + NADP+ <=> L-Aspartate 4-semialdehyde + NADPH + H+ (R01775, EC 1.1.1.3). Catalysed by bifunctional aspartokinase / homoserine dehydrogenase 1: TRQ2_0390.
  L-Homoserine <=> O-Succinyl-L-homoserine. Succinyl-CoA + L-Homoserine <=> CoA + O-Succinyl-L-homoserine (R01777, EC 2.3.1.46). Catalysed by homoserine O-succinyltransferase/O-acetyltransferase: TRQ2_0046.
  Pectin <=> Pectate. Pectin + n H2O <=> n Methanol + Pectate (R02362, EC 3.1.1.11). Catalysed by pectinesterase: TRQ2_0501.
  Pectate <=> 4-(4-Deoxy-alpha-D-gluc-4-enuronosyl)-D-galacturonate. Pectate <=> 4-(4-Deoxy-alpha-D-gluc-4-enuronosyl)-D-galacturonate + Pectate (R02361, EC 4.2.2.2). Catalysed by pectate lyase: TRQ2_0511.
  L-Rhamnulose <=> L-Rhamnulose 1-phosphate. ATP + L-Rhamnulose <=> ADP + L-Rhamnulose 1-phosphate (R03014, EC 2.7.1.5). Catalysed by rhamnulokinase: TRQ2_1744.
  L-Rhamnulose 1-phosphate <=> (S)-Lactaldehyde + Glycerone phosphate. L-Rhamnulose 1-phosphate <=> Glycerone phosphate + (S)-Lactaldehyde (R02263, EC 4.1.2.19). Catalysed by rhamnulose-1-phosphate aldolase: TRQ2_1745.
  (S)-Lactate <=> Pyruvate. (S)-Lactate + NAD+ <=> Pyruvate + NADH + H+ (R00703, EC 1.1.1.27). Catalysed by L-lactate dehydrogenase: TRQ2_0952.
  D-Mannonate <=> D-Fructuronate. D-Mannonate + NAD+ <=> D-Fructuronate + NADH + H+ (R02454, EC 1.1.1.57). Catalysed by fructuronate reductase: TRQ2_0879.
  N-Succinyl-LL-2,6-diaminoheptanedioate <=> LL-2,6-Diaminoheptanedioate. N-Succinyl-LL-2,6-diaminoheptanedioate + H2O <=> Succinate + LL-2,6-Diaminoheptanedioate (R02734, EC 3.5.1.18). Catalysed by succinyl-diaminopimelate desuccinylase: TRQ2_1163.
  LL-2,6-Diaminoheptanedioate <=> meso-2,6-Diaminoheptanedioate (R02735, EC 5.1.1.7). Catalysed by diaminopimelate epimerase: TRQ2_1416.
  meso-2,6-Diaminoheptanedioate <=> L-Lysine. meso-2,6-Diaminoheptanedioate <=> L-Lysine + CO2 (R00451, EC 4.1.1.20). Catalysed by diaminopimelate decarboxylase: TRQ2_1411.
  L-Fucose <=> L-Fuculose (R03163, EC 5.3.1.25, 5.3.1.3). Catalysed by L-fucose/D-arabinose isomerase: TRQ2_0624.
  D-Fructose <=> D-Fructose 1-phosphate. Protein N(pi)-phospho-L-histidine + D-Fructose <=> Protein histidine + D-Fructose 1-phosphate (R03232, EC 2.7.1.202). Catalysed by fructose PTS system EIIBC or EIIC component: TRQ2_0639.
  D-Allose 6-phosphate <=> D-Allulose 6-phosphate (R09030, EC 5.3.1.6). Catalysed by ribose 5-phosphate isomerase B: TRQ2_1737.
  2,3,4,5-Tetrahydrodipicolinate <=> (2S,4S)-4-Hydroxy-2,3,4,5-tetrahydrodipicolinate. 2,3,4,5-Tetrahydrodipicolinate + NAD+ + H2O <=> (2S,4S)-4-Hydroxy-2,3,4,5-tetrahydrodipicolinate + NADH + H+ (R04198, EC 1.17.1.8). Catalysed by 4-hydroxy-tetrahydrodipicolinate reductase: TRQ2_1414.
  2,3,4,5-Tetrahydrodipicolinate <=> (2S,4S)-4-Hydroxy-2,3,4,5-tetrahydrodipicolinate. 2,3,4,5-Tetrahydrodipicolinate + NADP+ + H2O <=> (2S,4S)-4-Hydroxy-2,3,4,5-tetrahydrodipicolinate + NADPH + H+ (R04199, EC 1.17.1.8). Catalysed by 4-hydroxy-tetrahydrodipicolinate reductase: TRQ2_1414.
  N-Succinyl-LL-2,6-diaminoheptanedioate <=> N-Succinyl-2-L-amino-6-oxoheptanedioate. N-Succinyl-LL-2,6-diaminoheptanedioate + 2-Oxoglutarate <=> N-Succinyl-2-L-amino-6-oxoheptanedioate + L-Glutamate (R04475, EC 2.6.1.17). Catalysed by acetylornithine/N-succinyldiaminopimelate aminotransferase: TRQ2_1040.
  trans-3-Chloro-2-propene-1-ol <=> trans-3-Chloroallyl aldehyde. trans-3-Chloro-2-propene-1-ol + NAD+ <=> trans-3-Chloroallyl aldehyde + NADH + H+ (R05233, EC 1.1.1.1). Catalysed by alcohol dehydrogenase: TRQ2_0836.
  cis-3-Chloro-2-propene-1-ol <=> cis-3-Chloroallyl aldehyde. cis-3-Chloro-2-propene-1-ol + NAD+ <=> cis-3-Chloroallyl aldehyde + NADH + H+ (R05234, EC 1.1.1.1). Catalysed by alcohol dehydrogenase: TRQ2_0836.
  D-Mannonate <=> 2-Dehydro-3-deoxy-D-gluconate. D-Mannonate <=> 2-Dehydro-3-deoxy-D-gluconate + H2O (R05606, EC 4.2.1.8). Catalysed by mannonate dehydratase: TRQ2_0878.
  1-Hydroxymethylnaphthalene <=> 1-Naphthaldehyde. 1-Hydroxymethylnaphthalene + NAD+ <=> 1-Naphthaldehyde + NADH + H+ (R06917, EC 1.1.1.1). Catalysed by alcohol dehydrogenase: TRQ2_0836.
  (2-Naphthyl)methanol <=> 2-Naphthaldehyde. (2-Naphthyl)methanol + NAD+ <=> 2-Naphthaldehyde + NADH + H+ (R06927, EC 1.1.1.1). Catalysed by alcohol dehydrogenase: TRQ2_0836.
  2-Phenylacetamide <=> Phenylacetic acid. 2-Phenylacetamide + H2O <=> Phenylacetic acid + Ammonia (R02540, EC 3.5.1.4). Catalysed by amidase: TRQ2_0828.
  Benzamide <=> Benzoate. Benzamide + H2O <=> Benzoate + Ammonia (R05590, EC 3.5.1.4). Catalysed by amidase: TRQ2_0828.
  2,4-Diamino-6-nitrotoluene <=> 2,4-Diamino-6-hydroxylaminotoluene (R08034, EC 1.2.7.1). Catalysed by pyruvate ferredoxin oxidoreductase alpha subunit: TRQ2_0928; pyruvate ferredoxin oxidoreductase beta subunit: TRQ2_0927; pyruvate ferredoxin oxidoreductase delta subunit: TRQ2_0929; pyruvate ferredoxin oxidoreductase gamma subunit: TRQ2_0930; anaerobic carbon-monoxide dehydrogenase iron sulfur subunit: TRQ2_0538.

Modules complete in this genome
  Pentose phosphate pathway (Pentose phosphate cycle) (M00004)
  Pentose phosphate pathway, oxidative phase, glucose-6P => ribulose-5P (M00006)
  Pentose phosphate pathway, non-oxidative phase, fructose-6P => ribose-5P (M00007)
  Phosphate acetyltransferase-acetate kinase pathway, acetyl-CoA => acetate (M00579)

Related pathways
  Glycolysis / Gluconeogenesis; Citrate cycle (TCA cycle); Pentose phosphate pathway; Pentose and glucuronate interconversions; Fructose and mannose metabolism; Purine metabolism; Glycine, serine and threonine metabolism; Lysine biosynthesis; Tyrosine metabolism; Phenylalanine metabolism; Inositol phosphate metabolism; Pyruvate metabolism; Chloroalkane and chloroalkene degradation; Naphthalene degradation; Aminobenzoate degradation; Glyoxylate and dicarboxylate metabolism; Nitrotoluene degradation; Styrene degradation; Methane metabolism; Carbon fixation by Calvin cycle; Other carbon fixation pathways; Vitamin B6 metabolism; Nicotinate and nicotinamide metabolism; Nitrogen metabolism; Sulfur metabolism
